Organism: Homo sapiens
Category: Metabolite Pathway / Metabolic

## Summary
A triglyceride (TG, triacylglycerol, TAG, or triacylglyceride) is an ester derived from glycerol and three fatty acids. Triglycerides are the main constituents of body fat in humans and other animals, as well as vegetable fat. They are also present in the blood to enable the bidirectional transference of adipose fat and blood glucose from the liver, and are a major component of human skin oils. (Wikipedia) De novo biosynthesis of triglycerides is also known as the phosphatidic acid pathway, and it is mainly associated with the liver and adipose tissue. All membrane-localized enzymes are coloured dark green in the image. First, dihydroxyacetone phosphate (or glycerone phosphate) from glycolysis is used by the cytosolic enzyme glycerol-3-phosphate dehydrogenase [NAD(+)] to synthesize sn-glycerol 3-phosphate. Second, the mitochondrial outer membrane enzyme glycerol-3-phosphate acyltransferase esterifies an acyl-group to the sn-1 position of sn-glycerol 3-phosphate to form 1-acyl-sn-glycerol 3-phosphate (lysophosphatidic acid or LPA). The next three steps are localized to the endoplasmic reticulum membrane. The enzyme 1-acyl-sn-glycerol-3-phosphate acyltransferase converts LPA into phosphatidic acid (1,2-diacyl-sn-glycerol 3-phosphate) by esterifying an acyl-group to the sn-2 position of the glycerol backbone. Next, magnesium-dependent phosphatidate phosphatase catalyzes the conversion of phosphatidic acid into diacylglycerol. Last, the enzyme diacylglycerol O-acyltransferase synthesizes triacylglycerol from diacylglycerol and a fatty acyl-CoA.

## Proteins
Glycerol-3-phosphate acyltransferase 1, mitochondrial (GPAM, Q9HCL2); Glycerol-3-phosphate dehydrogenase [NAD(+)], cytoplasmic (GPD1, P21695); 1-acyl-sn-glycerol-3-phosphate acyltransferase alpha (AGPAT1, Q99943); Diacylglycerol O-acyltransferase 1 (DGAT1, O75907); Phosphatidate phosphatase LPIN1 (LPIN1, Q14693)

## Metabolites
Clupanodonoyl-CoA; Coenzyme A; DG(18:4(6Z,9Z,12Z,15Z)/24:0/0:0); Dihydroxyacetone phosphate; Glycerol 3-phosphate; Hydrogen Ion; LPA(18:4(6Z,9Z,12Z,15Z)/0:0); NAD; NADH; PA(18:4(6Z,9Z,12Z,15Z)/24:0); Phosphate; Stearidonoyl-CoA; TG(18:4(6Z,9Z,12Z,15Z)/24:0/22:5(7Z,10Z,13Z,16Z,19Z)); Tetracosanoyl-CoA; Water

## Steps
1. NADH + Dihydroxyacetone phosphate + Hydrogen Ion => NAD + Glycerol 3-phosphate; enzyme: Glycerol-3-phosphate dehydrogenase [NAD(+)], cytoplasmic (GPD1)
2. Glycerol 3-phosphate + Stearidonoyl-CoA => Coenzyme A + LPA(18:4(6Z,9Z,12Z,15Z)/0:0); enzyme: Glycerol-3-phosphate acyltransferase 1, mitochondrial (GPAM)
3. Tetracosanoyl-CoA + LPA(18:4(6Z,9Z,12Z,15Z)/0:0) => Coenzyme A + PA(18:4(6Z,9Z,12Z,15Z)/24:0); enzyme: 1-acyl-sn-glycerol-3-phosphate acyltransferase alpha (AGPAT1)
4. Water + PA(18:4(6Z,9Z,12Z,15Z)/24:0) => Phosphate + DG(18:4(6Z,9Z,12Z,15Z)/24:0/0:0); enzyme: Phosphatidate phosphatase LPIN1 (LPIN1)
5. Clupanodonoyl-CoA + DG(18:4(6Z,9Z,12Z,15Z)/24:0/0:0) => Coenzyme A + TG(18:4(6Z,9Z,12Z,15Z)/24:0/22:5(7Z,10Z,13Z,16Z,19Z)); enzyme: Diacylglycerol O-acyltransferase 1 (DGAT1)

## Linked pathways
Glycolysis via Dihydroxyacetone phosphate

## References
PMID 18238778, PMID 21873652, PMID 16214399, PMID 8944226, PMID 24549054, PMID 7772607, PMID 14702039, PMID 17974005

Pathway: De Novo Triacylglycerol Biosynthesis TG(18:4(6Z,9Z,12Z,15Z)/24:0/22:5(7Z,10Z,13Z,16Z,19Z)) (SMP0025801, PW026676)